AGORA2 Enterococcus faecalis B4270: Pentose and glucuronate interconversions
Organism: Enterococcus faecalis B4270
7 reactions and 9 genes.

1. L-arabinitol:NADP oxidoreductase, EC 1.1.1.21
   L-arabinitol + NADP+ ⇌ L-arabinose + H+ + NADPH  (cytosol)
   Genes: SQG_RS12010 or SQG_RS09500

2. D-mannonate hydrolyase, EC 4.2.1.8
   D-Mannonate → 2-Dehydro-3-deoxy-D-gluconate + H2O  (cytosol)
   Genes: SQG_RS06020

3. 2-dehydro-3-deoxygluconokinase, EC 2.7.1.178, 2.7.1.45
   2-Dehydro-3-deoxy-D-gluconate + ATP → 2-Dehydro-3-deoxy-D-gluconate 6-phosphate + ADP + H+  (cytosol)
   Genes: SQG_RS17415 or SQG_RS08185

4. L-ribulose-5-phosphate 3-epimerase, EC 5.1.3.22, 5.-.-.-
   L-Ribulose 5-phosphate ⇌ L-Xylulose 5-phosphate  (cytosol)
   Genes: 1157405.3.2918_38.peg

5. L-ribulose-phosphate 4-epimerase, EC 5.1.3.4
   L-Ribulose 5-phosphate ⇌ D-xylulose 5-phosphate(2-)  (cytosol)
   Genes: SQG_RS11980

6. Rhamnulokinase, EC 2.7.1.5
   ATP + L-xylulose ⇌ ADP + H+ + L-Xylulose 1-phosphate  (cytosol)
   Genes: SQG_RS08225

7. xylose isomerase, EC 5.3.1.5
   aldehydo-D-xylose ⇌ D-xylulose  (cytosol)
   Genes: SQG_RS09150